# Phosphatidylethanolamine Biosynthesis PE(14:1(9Z)/20:3(8Z,11Z,14Z)) (SMP0015101, PW015973)

Organism: Homo sapiens
Category: Metabolite Pathway / Metabolic

## Summary
Phosphatidylethanolamines (PE) are a class of phospholipids that incorporate a phosphoric acid headgroup into a diacylglycerol backbone. They are the second most abundant phospholipid in eukaryotic cell membranes, and contrary to phosphatidylcholine, it is concentrated with phosphatidylserine in the cell membrane's inner leaflet. In Homo sapiens, there exist two phosphatidylethanolamine biosynthesis pathways. In the visualization, all enzymes that are dark green in colour are membrane-localized. The first pathway synthesizes phosphatidylethanolamine from ethanolamine via the Kennedy pathway. First, the cytosol-localized enzyme choline/ethanolamine kinase catalyzes the conversion of choline into phosphocholine. Second, choline-phosphate cytidylyltransferase, localized to the endoplasmic reticulum membrane, catalyzes the conversion of phosphocholine to CDP-choline. Last, choline/ethanolaminephosphotransferase catalyzes phosphatidylcholine biosynthesis from CDP-choline. It requires either magnesium or manganese ions as cofactors. Phosphatidylethanolamine is also synthesized from phosphatidylserine at the mitochondrial inner membrane by phosphatidylserine decarboxylase. Phosphatidylserine, itself, is synthesized using a base-exchange reaction with phosphatidylcholine. This reaction is catalyzed by phosphatidylserine synthase which is located in the endoplasmic reticulum membrane.

## Reactions and transport
1. L-Serine + PC(14:1(9Z)/20:3(8Z,11Z,14Z)) => Choline + PS(14:1(9Z)/20:3(8Z,11Z,14Z)); catalysed by Phosphatidylserine synthase 1 (PTDSS1); EC 2.7.8.-
2. PS(14:1(9Z)/20:3(8Z,11Z,14Z)) => PE(14:1(9Z)/20:3(8Z,11Z,14Z)) + Carbon dioxide; catalysed by Phosphatidylserine decarboxylase proenzyme (PISD)
3. Ethanolamine + Adenosine triphosphate => Adenosine diphosphate + Hydrogen Ion + O-Phosphoethanolamine; catalysed by Choline kinase alpha (CHKA); EC 2.7.1.82
4. Cytidine triphosphate + O-Phosphoethanolamine => CDP-Ethanolamine + Pyrophosphate; catalysed by Ethanolamine-phosphate cytidylyltransferase (PCYT2); EC 2.7.7.14
5. DG(14:1(9Z)/20:3(8Z,11Z,14Z)/0:0) + CDP-Ethanolamine => Cytidine monophosphate + PE(14:1(9Z)/20:3(8Z,11Z,14Z)); catalysed by Choline/ethanolaminephosphotransferase 1 (CEPT1)

## Linked pathways
Phosphatidylcholine Biosynthesis via PC(14:1(9Z)/20:3(8Z,11Z,14Z))

## Proteins
Phosphatidylserine synthase 1 (PTDSS1, P48651); Phosphatidylserine decarboxylase proenzyme (PISD, Q9UG56); Ethanolamine-phosphate cytidylyltransferase (PCYT2, Q99447); Choline/ethanolaminephosphotransferase 1 (CEPT1, Q9Y6K0); Choline kinase alpha (CHKA, P35790)

## Metabolites
Adenosine diphosphate; Adenosine triphosphate; CDP-Ethanolamine; Carbon dioxide; Choline; Cytidine monophosphate; Cytidine triphosphate; DG(14:1(9Z)/20:3(8Z,11Z,14Z)/0:0); Ethanolamine; Hydrogen Ion; L-Serine; O-Phosphoethanolamine; PC(14:1(9Z)/20:3(8Z,11Z,14Z)); PE(14:1(9Z)/20:3(8Z,11Z,14Z)); PS(14:1(9Z)/20:3(8Z,11Z,14Z)); Pyrophosphate

## References
PMID 22791820, PMID 10893425, PMID 19915674, PMID 1618328, PMID 16554811, PMID 15489334, PMID 9083101, PMID 14702039